One subsystem of Model Exported from COBRA Toolbox (emilpaulitz/PCM), a genome-scale metabolic model of an organism or community that the file does not name: 7 reactions and 1 gene.

reaction | equation | compartment | EC | gene rule | PMID
UTP:N-acetyl-alpha-D-glucosamine-1-phosphate uridylyltransferase | Uridine triphosphate + H+, proton + N-Acetyl-alpha-D-glucosamine 1-phosphate => Diphosphate, Pyrophosphate + UDP-N-acetyl-alpha-D-glucosamine | chloroplast | - | - | -
L-glutamine:D-fructose-6-phosphate isomerase (deaminating); | Glutamine + D-Fructose 6-phosphate => Glutamate + H+, proton + D-Glucosamine 6-phosphate | chloroplast | - | - | -
L-glutamine:D-fructose-6-phosphate isomerase (deaminating); (reversible) | Glutamate + H+, proton + D-Glucosamine 6-phosphate => Glutamine + D-Fructose 6-phosphate | chloroplast | - | - | -
alpha-D-Glucose 6-phosphate ketol-isomerase (reversible) | D-Fructose 6-phosphate => alpha-D-Glucose 6-phosphate | chloroplast | 5.3.1.9 | ATBla_1_4G31460 | -
alpha-D-Glucose 6-phosphate ketol-isomerase | alpha-D-Glucose 6-phosphate => D-Fructose 6-phosphate | chloroplast | 5.3.1.9 | ATBla_1_4G31460 | -
N-acetyl-D-glucosamine 1-phosphate 1,6-phosphomutase | N-Acetyl-D-glucosamine 6-phosphate => N-Acetyl-alpha-D-glucosamine 1-phosphate | chloroplast | - | - | -
N-acetyl-D-glucosamine 1-phosphate 1,6-phosphomutase (reversible) | N-Acetyl-alpha-D-glucosamine 1-phosphate => N-Acetyl-D-glucosamine 6-phosphate | chloroplast | - | - | -

Subsystem: MetaCyc:UDP-N-acetyl-D-glucosamine biosynthesis II